A KEGG organism pathway
Organism: Staphylococcus kloosii (Prokaryotes > Bacteria > Bacilli > Staphylococcus)
Projected from a reference pathway through KEGG orthologs, so not all of it need apply to this organism.

[Reaction sequence 1]
(1) GTP => 2,5-Diamino-6-(5-phospho-D-ribosylamino)pyrimidin-4(3H)-one. GTP + 4 H2O <=> Formate + 2,5-Diamino-6-(5-phospho-D-ribosylamino)pyrimidin-4(3H)-one + 2 Orthophosphate (R00425, EC 3.5.4.25). Catalysed by 3,4-dihydroxy 2-butanone 4-phosphate synthase / GTP cyclohydrolase II: C7J89_07085.
(2) 2,5-Diamino-6-(5-phospho-D-ribosylamino)pyrimidin-4(3H)-one => 5-Amino-6-(5'-phosphoribosylamino)uracil. 2,5-Diamino-6-(5-phospho-D-ribosylamino)pyrimidin-4(3H)-one + H2O <=> 5-Amino-6-(5'-phosphoribosylamino)uracil + Ammonia (R03459, EC 3.5.4.26). Catalysed by diaminohydroxyphosphoribosylaminopyrimidine deaminase / 5-amino-6-(5-phosphoribosylamino)uracil reductase: ribD (C7J89_07075).
(3) 5-Amino-6-(5'-phosphoribosylamino)uracil => 5-Amino-6-(5'-phospho-D-ribitylamino)uracil. 5-Amino-6-(5'-phospho-D-ribitylamino)uracil + NADP+ <=> 5-Amino-6-(5'-phosphoribosylamino)uracil + NADPH + H+ (R03458, EC 1.1.1.193). Catalysed by diaminohydroxyphosphoribosylaminopyrimidine deaminase / 5-amino-6-(5-phosphoribosylamino)uracil reductase: ribD.
(4) 5-Amino-6-(5'-phospho-D-ribitylamino)uracil => 5-Amino-6-(1-D-ribitylamino)uracil. 5-Amino-6-(5'-phospho-D-ribitylamino)uracil + H2O <=> 5-Amino-6-(1-D-ribitylamino)uracil + Orthophosphate (R07280, EC 3.1.3.104). Catalysed by FMN hydrolase / 5-amino-6-(5-phospho-D-ribitylamino)uracil phosphatase: C7J89_03665; 5-amino-6-(5-phospho-D-ribitylamino)uracil phosphatase: C7J89_11100.
(5) New starting compound: D-Ribulose 5-phosphate => L-3,4-Dihydroxybutan-2-one 4-phosphate. D-Ribulose 5-phosphate <=> L-3,4-Dihydroxybutan-2-one 4-phosphate + Formate (R07281, EC 4.1.99.12). Catalysed by 3,4-dihydroxy 2-butanone 4-phosphate synthase / GTP cyclohydrolase II: C7J89_07085.
(6) 5-Amino-6-(1-D-ribitylamino)uracil + L-3,4-Dihydroxybutan-2-one 4-phosphate => 6,7-Dimethyl-8-(D-ribityl)lumazine. 5-Amino-6-(1-D-ribitylamino)uracil + L-3,4-Dihydroxybutan-2-one 4-phosphate <=> 6,7-Dimethyl-8-(D-ribityl)lumazine + 2 H2O + Orthophosphate (R04457, EC 2.5.1.78). Catalysed by 6,7-dimethyl-8-ribityllumazine synthase: C7J89_07090.
(7) 6,7-Dimethyl-8-(D-ribityl)lumazine => Riboflavin. 2 6,7-Dimethyl-8-(D-ribityl)lumazine <=> Riboflavin + 5-Amino-6-(1-D-ribitylamino)uracil (R00066, EC 2.5.1.9). Catalysed by riboflavin synthase: C7J89_07080.
(8) Riboflavin => FMN. ATP + Riboflavin <=> ADP + FMN (R00549, EC 2.7.1.26). Catalysed by riboflavin kinase / FMN adenylyltransferase: C7J89_09430.
(9) FMN => FAD. ATP + FMN <=> Diphosphate + FAD (R00161, EC 2.7.7.2). Catalysed by riboflavin kinase / FMN adenylyltransferase: C7J89_09430.

[Reaction sequence 2]
(1) Chorismate <=> Isochorismate (R01717, EC 5.4.4.2). Catalysed by menaquinone-specific isochorismate synthase: C7J89_10505.
(2) Isochorismate => 2-Succinyl-5-enolpyruvyl-6-hydroxy-3-cyclohexene-1-carboxylate. Isochorismate + 2-Oxoglutarate <=> 2-Succinyl-5-enolpyruvyl-6-hydroxy-3-cyclohexene-1-carboxylate + CO2 (R08165, EC 2.2.1.9). Catalysed by 2-succinyl-5-enolpyruvyl-6-hydroxy-3-cyclohexene-1-carboxylate synthase: C7J89_10500.
(3) 2-Succinyl-5-enolpyruvyl-6-hydroxy-3-cyclohexene-1-carboxylate => (1R,6R)-6-Hydroxy-2-succinylcyclohexa-2,4-diene-1-carboxylate. 2-Succinyl-5-enolpyruvyl-6-hydroxy-3-cyclohexene-1-carboxylate <=> (1R,6R)-6-Hydroxy-2-succinylcyclohexa-2,4-diene-1-carboxylate + Pyruvate (R08166, EC 4.2.99.20). Catalysed by 2-succinyl-6-hydroxy-2,4-cyclohexadiene-1-carboxylate synthase: menH (C7J89_10495).
(4) (1R,6R)-6-Hydroxy-2-succinylcyclohexa-2,4-diene-1-carboxylate => 2-Succinylbenzoate. 2-Succinylbenzoate + H2O <=> (1R,6R)-6-Hydroxy-2-succinylcyclohexa-2,4-diene-1-carboxylate (R04031, EC 4.2.1.113). Catalysed by o-succinylbenzoate synthase: menC (C7J89_06975).
(5) 2-Succinylbenzoate => 2-Succinylbenzoyl-CoA. ATP + 2-Succinylbenzoate + CoA <=> AMP + Diphosphate + 2-Succinylbenzoyl-CoA (R04030, EC 6.2.1.26). Catalysed by o-succinylbenzoate---CoA ligase: menE (C7J89_06970).
(6) 2-Succinylbenzoyl-CoA => 1,4-Dihydroxy-2-naphthoyl-CoA. 2-Succinylbenzoyl-CoA <=> 1,4-Dihydroxy-2-naphthoyl-CoA + H2O (R07263, EC 4.1.3.36). Catalysed by naphthoate synthase: C7J89_10490.
(7) 1,4-Dihydroxy-2-naphthoyl-CoA => 1,4-Dihydroxy-2-naphthoate. 1,4-Dihydroxy-2-naphthoyl-CoA + H2O <=> 1,4-Dihydroxy-2-naphthoate + CoA (R07262, EC 3.1.2.28). Catalysed by 1,4-dihydroxy-2-naphthoyl-CoA hydrolase: C7J89_11230.
(8) 1,4-Dihydroxy-2-naphthoate + all-trans-Polyprenyl diphosphate => Demethylmenaquinol. all-trans-Polyprenyl diphosphate + 1,4-Dihydroxy-2-naphthoate <=> Demethylmenaquinol + Diphosphate + CO2 (R10757, EC 2.5.1.74). Catalysed by 1,4-dihydroxy-2-naphthoate polyprenyltransferase: C7J89_10510.
(9) Demethylmenaquinol => Menaquinol. Demethylmenaquinol + S-Adenosyl-L-methionine <=> Menaquinol + S-Adenosyl-L-homocysteine (R09736, EC 2.1.1.163). Catalysed by demethylmenaquinone methyltransferase / 2-methoxy-6-polyprenyl-1,4-benzoquinol methylase: C7J89_08475.

[Reaction sequence 3]
(1) L-Glutamyl-tRNA(Glu) => (S)-4-Amino-5-oxopentanoate. L-Glutamyl-tRNA(Glu) + NADPH + H+ <=> (S)-4-Amino-5-oxopentanoate + tRNA(Glu) + NADP+ (R04109, EC 1.2.1.70). Catalysed by glutamyl-tRNA reductase: C7J89_07555.
(2) (S)-4-Amino-5-oxopentanoate => 5-Aminolevulinate. 5-Aminolevulinate <=> (S)-4-Amino-5-oxopentanoate (R02272, EC 5.4.3.8). Catalysed by glutamate-1-semialdehyde 2,1-aminomutase: C7J89_06160, hemL (C7J89_07580).
(3) 5-Aminolevulinate => Porphobilinogen. 2 5-Aminolevulinate <=> Porphobilinogen + 2 H2O (R00036, EC 4.2.1.24). Catalysed by porphobilinogen synthase: C7J89_07575.
(4) Porphobilinogen => Hydroxymethylbilane. 4 Porphobilinogen + H2O <=> Hydroxymethylbilane + 4 Ammonia (R00084, EC 2.5.1.61). Catalysed by hydroxymethylbilane synthase: C7J89_07565.
(5) Hydroxymethylbilane => Uroporphyrinogen III. Hydroxymethylbilane <=> Uroporphyrinogen III + H2O (R03165, EC 4.2.1.75). Catalysed by uroporphyrinogen-III synthase: C7J89_07570.
(6) Uroporphyrinogen III => Coproporphyrinogen III. Uroporphyrinogen III <=> Coproporphyrinogen III + 4 CO2 (R03197, EC 4.1.1.37). Catalysed by uroporphyrinogen decarboxylase: C7J89_06780.
(7) Coproporphyrinogen III => Coproporphyrin III. Coproporphyrinogen III + 3 Oxygen <=> Coproporphyrin III + 3 Hydrogen peroxide (R04178, EC 1.3.3.15). Catalysed by protoporphyrinogen/coproporphyrinogen III oxidase: C7J89_06790.
(8) Coproporphyrin III => Fe-coproporphyrin III. Fe-coproporphyrin III + 2 H+ <=> Coproporphyrin III + Fe2+ (R11329, EC 4.99.1.9). Catalysed by protoporphyrin/coproporphyrin ferrochelatase: hemH (C7J89_06785).
(9) Fe-coproporphyrin III => Heme. Fe-coproporphyrin III + 2 Hydrogen peroxide <=> Heme + 2 CO2 + 4 H2O (R11522, EC 1.3.98.5). Catalysed by hydrogen peroxide-dependent heme synthase: C7J89_12510.

[Reaction sequence 4]
(1) L-Glutamyl-tRNA(Glu) => (S)-4-Amino-5-oxopentanoate. Reaction R04109 (C7J89_07555), as in step 1 of reaction sequence 3.
(2) (S)-4-Amino-5-oxopentanoate => 5-Aminolevulinate. Reaction R02272 (C7J89_06160, hemL), as in step 2 of reaction sequence 3.
(3) 5-Aminolevulinate => Porphobilinogen. Reaction R00036 (C7J89_07575), as in step 3 of reaction sequence 3.
(4) Porphobilinogen => Hydroxymethylbilane. Reaction R00084 (C7J89_07565), as in step 4 of reaction sequence 3.
(5) Hydroxymethylbilane => Uroporphyrinogen III. Reaction R03165 (C7J89_07570), as in step 5 of reaction sequence 3.
(6) Uroporphyrinogen III => Precorrin 2. 2 S-Adenosyl-L-methionine + Uroporphyrinogen III <=> 2 S-Adenosyl-L-homocysteine + Precorrin 2 (R03194, EC 2.1.1.107). Catalysed by uroporphyrin-III C-methyltransferase: cobA (C7J89_02850).
(7) Precorrin 2 => Sirohydrochlorin. Precorrin 2 + NAD+ <=> Sirohydrochlorin + NADH + H+ (R03947, EC 1.3.1.76). Catalysed by precorrin-2 dehydrogenase: C7J89_02860.
(8) Sirohydrochlorin => Siroheme. Siroheme + 2 H+ <=> Fe2+ + Sirohydrochlorin (R02864, EC 4.99.1.4). Catalysed by sirohydrochlorin ferrochelatase: C7J89_02855.

[Reaction sequence 5]
(1) UMP <=> UDP. ATP + UMP <=> ADP + UDP (R00158, EC 2.7.4.22). Catalysed by uridylate kinase: C7J89_09510.
(2) UDP <=> UTP. ATP + UDP <=> ADP + UTP (R00156, EC 2.7.4.6). Catalysed by nucleoside-diphosphate kinase: C7J89_08485.
(3) UTP => CTP. ATP + UTP + Ammonia <=> ADP + Orthophosphate + CTP (R00571, EC 6.3.4.2). Catalysed by CTP synthase: C7J89_05340. Alternatively: ATP + UTP + L-Glutamine + H2O <=> ADP + Orthophosphate + CTP + L-Glutamate (R00573, EC 6.3.4.2). Catalysed by CTP synthase: C7J89_05340.
(4) CTP <=> CDP. ATP + CDP <=> ADP + CTP (R00570, EC 2.7.4.6). Catalysed by nucleoside-diphosphate kinase: C7J89_08485.

[Reaction sequence 6]
(1) L-Valine <=> 3-Methyl-2-oxobutanoic acid. L-Valine + 2-Oxoglutarate <=> 3-Methyl-2-oxobutanoic acid + L-Glutamate (R01214, EC 2.6.1.42). Catalysed by branched-chain amino acid aminotransferase: C7J89_12670.
(2) 3-Methyl-2-oxobutanoic acid => 2-Dehydropantoate. 5,10-Methylenetetrahydrofolate + 3-Methyl-2-oxobutanoic acid + H2O <=> Tetrahydrofolate + 2-Dehydropantoate (R01226, EC 2.1.2.11). Catalysed by 3-methyl-2-oxobutanoate hydroxymethyltransferase: panB (C7J89_03040).
(3) 2-Dehydropantoate => (R)-Pantoate. (R)-Pantoate + NADP+ <=> 2-Dehydropantoate + NADPH + H+ (R02472, EC 1.1.1.169). Catalysed by 2-dehydropantoate 2-reductase: C7J89_00680, C7J89_03035, C7J89_03215.
(4) New starting compound: L-Aspartate => beta-Alanine. L-Aspartate <=> beta-Alanine + CO2 (R00489, EC 4.1.1.11). Catalysed by aspartate 1-decarboxylase: C7J89_03050.
(5) (R)-Pantoate + beta-Alanine => Pantothenate. ATP + (R)-Pantoate + beta-Alanine <=> AMP + Diphosphate + Pantothenate (R02473, EC 6.3.2.1). Catalysed by pantoate--beta-alanine ligase: C7J89_03045.

[Reaction sequence 7]
(1) Pantothenate => D-4'-Phosphopantothenate. ATP + Pantothenate <=> ADP + D-4'-Phosphopantothenate (R03018, EC 2.7.1.33). Catalysed by type I pantothenate kinase: C7J89_02935; type II pantothenate kinase: C7J89_05320.
(2) D-4'-Phosphopantothenate => (R)-4'-Phosphopantothenoyl-L-cysteine. CTP + D-4'-Phosphopantothenate + L-Cysteine <=> CMP + Diphosphate + (R)-4'-Phosphopantothenoyl-L-cysteine (R04231, EC 6.3.2.5). Catalysed by phosphopantothenoylcysteine decarboxylase / phosphopantothenate---cysteine ligase: coaBC (C7J89_09785).
(3) (R)-4'-Phosphopantothenoyl-L-cysteine => Pantetheine 4'-phosphate. (R)-4'-Phosphopantothenoyl-L-cysteine <=> Pantetheine 4'-phosphate + CO2 (R03269, EC 4.1.1.36). Catalysed by phosphopantothenoylcysteine decarboxylase / phosphopantothenate---cysteine ligase: coaBC.
(4) Pantetheine 4'-phosphate => Dephospho-CoA. ATP + Pantetheine 4'-phosphate <=> Diphosphate + Dephospho-CoA (R03035, EC 2.7.7.3). Catalysed by pantetheine-phosphate adenylyltransferase: C7J89_10100.
(5) Dephospho-CoA => CoA. ATP + Dephospho-CoA <=> ADP + CoA (R00130, EC 2.7.1.24). Catalysed by dephospho-CoA kinase: C7J89_07480.

[Reaction sequence 8]
(1) GTP => (8S)-3',8-Cyclo-7,8-dihydroguanosine 5'-triphosphate. GTP + S-Adenosyl-L-methionine + Reduced acceptor <=> (8S)-3',8-Cyclo-7,8-dihydroguanosine 5'-triphosphate + 5'-Deoxyadenosine + L-Methionine + Acceptor (R09394, EC 4.1.99.22). Catalysed by GTP 3',8-cyclase: moaA (C7J89_04745).
(2) (8S)-3',8-Cyclo-7,8-dihydroguanosine 5'-triphosphate => Precursor Z. (8S)-3',8-Cyclo-7,8-dihydroguanosine 5'-triphosphate + H2O <=> Precursor Z + Diphosphate (R11372, EC 4.6.1.17). Catalysed by cyclic pyranopterin monophosphate synthase: moaC (C7J89_04715).
(3) Precursor Z => Molybdopterin. Precursor Z + 2 Thiocarboxy-[sulfur-carrier protein] <=> Molybdopterin + 2 Sulfur-carrier protein (R09395, EC 2.8.1.12). Catalysed by molybdopterin synthase catalytic subunit: C7J89_04730.
(4) Molybdopterin => Adenylated molybdopterin. ATP + Molybdopterin <=> Diphosphate + Adenylated molybdopterin (R09726, EC 2.7.7.75). Catalysed by molybdopterin adenylyltransferase: C7J89_04710.
(5) Adenylated molybdopterin => Molybdoenzyme molybdenum cofactor. Adenylated molybdopterin + Molybdate <=> Molybdoenzyme molybdenum cofactor + AMP + H2O (R09735, EC 2.10.1.1). Catalysed by molybdopterin molybdotransferase: C7J89_04720.

[Reaction sequence 9]
(1) IMP => N6-(1,2-Dicarboxyethyl)-AMP. GTP + IMP + L-Aspartate <=> GDP + Orthophosphate + N6-(1,2-Dicarboxyethyl)-AMP (R01135, EC 6.3.4.4). Catalysed by adenylosuccinate synthase: C7J89_01555.
(2) N6-(1,2-Dicarboxyethyl)-AMP => AMP. N6-(1,2-Dicarboxyethyl)-AMP <=> Fumarate + AMP (R01083, EC 4.3.2.2). Catalysed by adenylosuccinate lyase: C7J89_05945.
(3) AMP => ADP. ATP + AMP <=> 2 ADP (R00127, EC 2.7.4.3). Catalysed by adenylate kinase: C7J89_04935.
(4) ADP => ATP. ATP + NDP <=> ADP + Nucleoside triphosphate (R00331, EC 2.7.4.6). Catalysed by nucleoside-diphosphate kinase: C7J89_08485.

[Reaction sequence 10]
(1) Tetrahydrofolate => 5,10-Methylenetetrahydrofolate. 5,10-Methylenetetrahydrofolate + Glycine + H2O <=> Tetrahydrofolate + L-Serine (R00945, EC 2.1.2.1). Catalysed by glycine hydroxymethyltransferase: C7J89_05410.
(2) 5,10-Methylenetetrahydrofolate <=> 5,10-Methenyltetrahydrofolate. 5,10-Methylenetetrahydrofolate + NADP+ <=> 5,10-Methenyltetrahydrofolate + NADPH (R01220, EC 1.5.1.5). Catalysed by methylenetetrahydrofolate dehydrogenase (NADP+) / methenyltetrahydrofolate cyclohydrolase: C7J89_10405.
(3) 5,10-Methenyltetrahydrofolate <=> 10-Formyltetrahydrofolate. 5,10-Methenyltetrahydrofolate + H2O <=> 10-Formyltetrahydrofolate + H+ (R01655, EC 3.5.4.9). Catalysed by methylenetetrahydrofolate dehydrogenase (NADP+) / methenyltetrahydrofolate cyclohydrolase: C7J89_10405.
(4) 10-Formyltetrahydrofolate => Tetrahydrofolate. Tetrahydrofolate + Formate + ATP <=> ADP + Orthophosphate + 10-Formyltetrahydrofolate (R00943, EC 6.3.4.3). Catalysed by formate--tetrahydrofolate ligase: C7J89_07255.

[Reaction sequence 11]
(1) Octanoyl-[acp] => [Glycine cleavage system H]-N6-octanoyl-L-lysine. Octanoyl-[acp] + Glycine cleavage system H <=> [Glycine cleavage system H]-N6-octanoyl-L-lysine + Acyl-carrier protein (R12428, EC 2.3.1.181). Catalysed by lipoyl(octanoyl) transferase: C7J89_08215.
(2) [Glycine cleavage system H]-N6-octanoyl-L-lysine => Dihydrolipoylprotein. [Glycine cleavage system H]-N6-octanoyl-L-lysine + [Fe-S] cluster scaffold protein carrying a [4Fe-4S]2+ cluster + 2 S-Adenosyl-L-methionine + 2 Reduced [2Fe-2S] ferredoxin + 8 H+ <=> Dihydrolipoylprotein + [Fe-S] cluster scaffold protein + 2 Hydrogen sulfide + 4 Fe2+ + 2 L-Methionine + 2 5'-Deoxyadenosine + 2 Oxidized [2Fe-2S] ferredoxin (R12424, EC 2.8.1.8). Catalysed by lipoyl synthase: lipA (C7J89_11325).
(3) Dihydrolipoylprotein => Enzyme N6-(dihydrolipoyl)lysine. Dihydrolipoylprotein + Lipoyl-carrier protein E2 <=> Glycine cleavage system H + Enzyme N6-(dihydrolipoyl)lysine (R12432, EC 2.3.1.204). Catalysed by lipoyl-[GcvH]:protein N-lipoyltransferase: C7J89_12500.

[Reaction sequence 12 (genes listed for only part of it)]
(1) L-Glutamate => L-Glutamyl-tRNA(Glu). tRNA(Glu) + L-Glutamate + ATP <=> L-Glutamyl-tRNA(Glu) + Diphosphate + AMP (R05578, EC 6.1.1.24). Catalysed by nondiscriminating glutamyl-tRNA synthetase: C7J89_13020.
(2) L-Glutamyl-tRNA(Glu) => (S)-4-Amino-5-oxopentanoate. Reaction R04109 (C7J89_07555), as in step 1 of reaction sequence 3.
(3) (S)-4-Amino-5-oxopentanoate => 5-Aminolevulinate. Reaction R02272 (C7J89_06160, hemL), as in step 2 of reaction sequence 3.
(4) 5-Aminolevulinate => Porphobilinogen. Reaction R00036 (C7J89_07575), as in step 3 of reaction sequence 3.
(5) Porphobilinogen => Hydroxymethylbilane. Reaction R00084 (C7J89_07565), as in step 4 of reaction sequence 3.
(6) Hydroxymethylbilane => Uroporphyrinogen III. Reaction R03165 (C7J89_07570), as in step 5 of reaction sequence 3.
(7) Uroporphyrinogen III => Coproporphyrinogen III. Reaction R03197 (C7J89_06780), as in step 6 of reaction sequence 3.
(8) Coproporphyrinogen III => Protoporphyrinogen IX. Reaction R03220 or R06895. No gene is listed for this step.
(9) Protoporphyrinogen IX => Protoporphyrin. Protoporphyrinogen IX + 3 Oxygen <=> Protoporphyrin + 3 Hydrogen peroxide (R03222, EC 1.3.3.4). Catalysed by protoporphyrinogen/coproporphyrinogen III oxidase: C7J89_06790.
(10) Protoporphyrin => Heme. Protoporphyrin + Fe2+ <=> Heme + 2 H+ (R00310, EC 4.98.1.1). Catalysed by protoporphyrin/coproporphyrin ferrochelatase: hemH.

[Reaction sequence 13 (genes listed for only part of it)]
(1) Malonyl-[acyl-carrier protein] => Malonyl-[acp] methyl ester. Reaction R09543. No gene is listed for this step.
(2) Malonyl-[acp] methyl ester => 3-Ketoglutaryl-[acp] methyl ester. Malonyl-[acp] methyl ester + Malonyl-[acyl-carrier protein] <=> 3-Ketoglutaryl-[acp] methyl ester + CO2 + Acyl-carrier protein (R10115, EC 2.3.1.179). Catalysed by 3-oxoacyl-[acyl-carrier-protein] synthase II: fabF (C7J89_11070).
(3) 3-Ketoglutaryl-[acp] methyl ester => 3-Hydroxyglutaryl-[acp] methyl ester. 3-Ketoglutaryl-[acp] methyl ester + NADPH + H+ <=> 3-Hydroxyglutaryl-[acp] methyl ester + NADP+ (R10116, EC 1.1.1.100). Catalysed by 3-oxoacyl-[acyl-carrier protein] reductase: C7J89_02700, C7J89_09385, fabG (C7J89_09665), fabG (C7J89_12775).
(4) 3-Hydroxyglutaryl-[acp] methyl ester => Enoylglutaryl-[acp] methyl ester. 3-Hydroxyglutaryl-[acp] methyl ester <=> Enoylglutaryl-[acp] methyl ester + H2O (R10117, EC 4.2.1.59). Catalysed by 3-hydroxyacyl-[acyl-carrier-protein] dehydratase: fabZ (C7J89_05480).
(5) Enoylglutaryl-[acp] methyl ester => Glutaryl-[acp] methyl ester. Enoylglutaryl-[acp] methyl ester + NADPH + H+ <=> Glutaryl-[acp] methyl ester + NADP+ (R10118, EC 1.3.1.10). Catalysed by enoyl-[acyl-carrier protein] reductase I: fabI (C7J89_10960).
(6) Glutaryl-[acp] methyl ester => 3-Ketopimeloyl-[acp] methyl ester. Glutaryl-[acp] methyl ester + Malonyl-[acyl-carrier protein] <=> 3-Ketopimeloyl-[acp] methyl ester + CO2 + Acyl-carrier protein (R10119, EC 2.3.1.179). Catalysed by 3-oxoacyl-[acyl-carrier-protein] synthase II: fabF.
(7) 3-Ketopimeloyl-[acp] methyl ester => 3-Hydroxypimeloyl-[acp] methyl ester. 3-Ketopimeloyl-[acp] methyl ester + NADPH + H+ <=> 3-Hydroxypimeloyl-[acp] methyl ester + NADP+ (R10120, EC 1.1.1.100). Catalysed by 3-oxoacyl-[acyl-carrier protein] reductase: C7J89_02700, C7J89_09385, fabG.
(8) 3-Hydroxypimeloyl-[acp] methyl ester => Enoylpimeloyl-[acp] methyl ester. 3-Hydroxypimeloyl-[acp] methyl ester <=> Enoylpimeloyl-[acp] methyl ester + H2O (R10121, EC 4.2.1.59). Catalysed by 3-hydroxyacyl-[acyl-carrier-protein] dehydratase: fabZ.
(9) Enoylpimeloyl-[acp] methyl ester => Pimeloyl-[acyl-carrier protein] methyl ester. Enoylpimeloyl-[acp] methyl ester + NADPH + H+ <=> Pimeloyl-[acyl-carrier protein] methyl ester + NADP+ (R10122, EC 1.3.1.10). Catalysed by enoyl-[acyl-carrier protein] reductase I: fabI.
(10) Pimeloyl-[acyl-carrier protein] methyl ester => Pimeloyl-[acyl-carrier protein]. Reaction R09725. No gene is listed for this step.

[Reaction sequence 14 (genes listed for only part of it)]
(1) Sulfur-carrier protein => Adenylyl-[sulfur-carrier protein]. Sulfur-carrier protein + ATP <=> Adenylyl-[sulfur-carrier protein] + Diphosphate (R07459, EC 2.7.7.73). Catalysed by sulfur carrier protein ThiS adenylyltransferase: C7J89_03125.
(2) Adenylyl-[sulfur-carrier protein] => Thiocarboxy-[sulfur-carrier protein]. [Enzyme]-S-sulfanylcysteine + Adenylyl-[sulfur-carrier protein] + Reduced acceptor <=> AMP + Thiocarboxy-[sulfur-carrier protein] + [Enzyme]-cysteine + Acceptor (R07461, EC 2.8.1.4). Catalysed by tRNA uracil 4-sulfurtransferase: C7J89_07340.
(3) New starting compound: Glycine => Iminoglycine. Glycine + Oxygen <=> Iminoglycine + Hydrogen peroxide (R07463, EC 1.4.3.19). Catalysed by glycine oxidase: C7J89_03110.
(4) 1-Deoxy-D-xylulose 5-phosphate + Iminoglycine + Thiocarboxy-[sulfur-carrier protein] => 2-[(2R,5Z)-2-Carboxy-4-methylthiazol-5(2H)-ylidene]ethyl phosphate. 1-Deoxy-D-xylulose 5-phosphate + Iminoglycine + Thiocarboxy-[sulfur-carrier protein] <=> 2-[(2R,5Z)-2-Carboxy-4-methylthiazol-5(2H)-ylidene]ethyl phosphate + Sulfur-carrier protein + 2 H2O (R10247, EC 2.8.1.10). Catalysed by thiazole synthase: C7J89_03120.
(5) 2-[(2R,5Z)-2-Carboxy-4-methylthiazol-5(2H)-ylidene]ethyl phosphate <=> 2-(2-Carboxy-4-methylthiazol-5-yl)ethyl phosphate (R09977, EC 5.3.99.10). Catalysed by thiazole tautomerase (transcriptional regulator TenI): C7J89_03105.
(6) New starting compound: Aminoimidazole ribotide => 4-Amino-2-methyl-5-(phosphooxymethyl)pyrimidine. Aminoimidazole ribotide + S-Adenosyl-L-methionine <=> 4-Amino-2-methyl-5-(phosphooxymethyl)pyrimidine + 5'-Deoxyadenosine + L-Methionine + Formate + CO (R03472, EC 4.1.99.17). Catalysed by phosphomethylpyrimidine synthase: C7J89_10530.
(7) 4-Amino-2-methyl-5-(phosphooxymethyl)pyrimidine => 4-Amino-5-hydroxymethyl-2-methylpyrimidine diphosphate. ATP + 4-Amino-2-methyl-5-(phosphooxymethyl)pyrimidine <=> ADP + 4-Amino-5-hydroxymethyl-2-methylpyrimidine diphosphate (R04509, EC 2.7.4.7). Catalysed by hydroxymethylpyrimidine/phosphomethylpyrimidine kinase: thiD (C7J89_05505).
(8) 4-Amino-5-hydroxymethyl-2-methylpyrimidine diphosphate + 2-(2-Carboxy-4-methylthiazol-5-yl)ethyl phosphate => Thiamin monophosphate. 4-Amino-5-hydroxymethyl-2-methylpyrimidine diphosphate + 2-(2-Carboxy-4-methylthiazol-5-yl)ethyl phosphate <=> Thiamin monophosphate + Diphosphate + CO2 (R10712, EC 2.5.1.3). Catalysed by thiamine-phosphate pyrophosphorylase: C7J89_05515.
(9) Thiamin monophosphate => Thiamin diphosphate. Reaction R00617. No gene is listed for this step.

[Reaction sequence 15 (genes listed for only part of it)]
(1) GTP => 2,5-Diamino-6-(5-phospho-D-ribosylamino)pyrimidin-4(3H)-one. Reaction R00425 (C7J89_07085), as in step 1 of reaction sequence 1.
(2) 2,5-Diamino-6-(5-phospho-D-ribosylamino)pyrimidin-4(3H)-one => Dihydroneopterin phosphate. Reaction R11072. No gene is listed for this step.
(3) Dihydroneopterin phosphate => 7,8-Dihydroneopterin. Reaction R04621. No gene is listed for this step.
(4) 7,8-Dihydroneopterin => 6-(Hydroxymethyl)-7,8-dihydropterin. 7,8-Dihydroneopterin <=> Glycolaldehyde + 6-(Hydroxymethyl)-7,8-dihydropterin (R03504, EC 4.1.2.25). Catalysed by 7,8-dihydroneopterin aldolase/epimerase/oxygenase: folB (C7J89_00075).
(5) 6-(Hydroxymethyl)-7,8-dihydropterin => 6-Hydroxymethyl-7,8-dihydropterin diphosphate. ATP + 6-(Hydroxymethyl)-7,8-dihydropterin <=> AMP + 6-Hydroxymethyl-7,8-dihydropterin diphosphate (R03503, EC 2.7.6.3). Catalysed by 2-amino-4-hydroxy-6-hydroxymethyldihydropteridine diphosphokinase: folK (C7J89_00070).
(6) From the product of step 4: 6-(Hydroxymethyl)-7,8-dihydropterin => Dihydropteroate. 6-(Hydroxymethyl)-7,8-dihydropterin + 4-Aminobenzoate <=> Dihydropteroate + H2O (R03066, EC 2.5.1.15). Catalysed by dihydropteroate synthase: folP (C7J89_00080).
(7) From the product of step 5: 6-Hydroxymethyl-7,8-dihydropterin diphosphate => Dihydropteroate. 6-Hydroxymethyl-7,8-dihydropterin diphosphate + 4-Aminobenzoate <=> Diphosphate + Dihydropteroate (R03067, EC 2.5.1.15). Catalysed by dihydropteroate synthase: folP.
(8) Dihydropteroate => Dihydrofolate. ATP + Dihydropteroate + L-Glutamate <=> ADP + Orthophosphate + Dihydrofolate (R02237, EC 6.3.2.12, 6.3.2.17). Catalysed by dihydrofolate synthase / folylpolyglutamate synthase: C7J89_07600.
(9) Dihydrofolate <=> Tetrahydrofolate. Tetrahydrofolate + NAD+ <=> Dihydrofolate + NADH + H+ (R00936, EC 1.5.1.3). Catalysed by dihydrofolate reductase: C7J89_08660. Alternatively: Tetrahydrofolate + NADP+ <=> Dihydrofolate + NADPH + H+ (R00939, EC 1.5.1.3). Catalysed by dihydrofolate reductase: C7J89_08660.

[Reaction sequence 16]
(1) L-Glutamine => Carbamoyl phosphate. 2 ATP + L-Glutamine + HCO3- + H2O <=> 2 ADP + Orthophosphate + L-Glutamate + Carbamoyl phosphate (R00575, EC 6.3.5.5). Catalysed by carbamoyl-phosphate synthase large subunit: C7J89_09830; carbamoyl-phosphate synthase small subunit: C7J89_09835.
(2) Carbamoyl phosphate => N-Carbamoyl-L-aspartate. Carbamoyl phosphate + L-Aspartate <=> Orthophosphate + N-Carbamoyl-L-aspartate (R01397, EC 2.1.3.2). Catalysed by aspartate carbamoyltransferase catalytic subunit: C7J89_09845.
(3) N-Carbamoyl-L-aspartate => (S)-Dihydroorotate. (S)-Dihydroorotate + H2O <=> N-Carbamoyl-L-aspartate (R01993, EC 3.5.2.3). Catalysed by dihydroorotase: C7J89_09840.
(4) (S)-Dihydroorotate => Orotate. (S)-Dihydroorotate + Fumarate <=> Orotate + Succinate (R01867, EC 1.3.98.1). Catalysed by dihydroorotate dehydrogenase (fumarate): C7J89_03360.
(5) Orotate + 5-Phospho-alpha-D-ribose 1-diphosphate => Orotidine 5'-phosphate. Orotidine 5'-phosphate + Diphosphate <=> Orotate + 5-Phospho-alpha-D-ribose 1-diphosphate (R01870, EC 2.4.2.10). Catalysed by orotate phosphoribosyltransferase: C7J89_09820.
(6) Orotidine 5'-phosphate => UMP. Orotidine 5'-phosphate <=> UMP + CO2 (R00965, EC 4.1.1.23). Catalysed by orotidine-5'-phosphate decarboxylase: C7J89_09825.

[Further reactions]
* 2-Methoxy-6-all-trans-polyprenyl-1,4-benzoquinol => 5-Methoxy-2-methyl-3-(all-trans-polyprenyl)benzene-1,4-diol. S-Adenosyl-L-methionine + 2-Methoxy-6-all-trans-polyprenyl-1,4-benzoquinol <=> S-Adenosyl-L-homocysteine + 5-Methoxy-2-methyl-3-(all-trans-polyprenyl)benzene-1,4-diol (R09737, EC 2.1.1.201). Catalysed by demethylmenaquinone methyltransferase / 2-methoxy-6-polyprenyl-1,4-benzoquinol methylase: C7J89_08475.
* Nicotinate D-ribonucleotide => Deamino-NAD+. ATP + Nicotinate D-ribonucleotide <=> Diphosphate + Deamino-NAD+ (R03005, EC 2.7.7.18). Catalysed by nicotinate-nucleotide adenylyltransferase: C7J89_07910.
* Deamino-NAD+ => NAD+. ATP + Deamino-NAD+ + Ammonia <=> AMP + Diphosphate + NAD+ (R00189, EC 6.3.1.5). Catalysed by NAD+ synthase: C7J89_05930.
* D-Fructose 6-phosphate => D-Mannose 6-phosphate. D-Mannose 6-phosphate <=> D-Fructose 6-phosphate (R00772, EC 5.3.1.8). Catalysed by mannose-6-phosphate isomerase: manA (C7J89_03220), C7J89_05245.
* D-Glucose 1-phosphate => UDP-glucose. UTP + D-Glucose 1-phosphate <=> Diphosphate + UDP-glucose (R00289, EC 2.7.7.9). Catalysed by UTP--glucose-1-phosphate uridylyltransferase: galU (C7J89_02285), galU (C7J89_11990).
* beta-D-Glucuronoside => D-Glucuronate. H2O + beta-D-Glucuronoside <=> D-Glucuronate + Alcohol (R01478, EC 3.2.1.31). Catalysed by beta-glucuronidase: C7J89_03820.
* Thiamine => Thiamin diphosphate. ATP + Thiamine <=> AMP + Thiamin diphosphate (R00619, EC 2.7.6.2). Catalysed by thiamine pyrophosphokinase: C7J89_09720.
* Dethiobiotin => Biotin. Dethiobiotin + Sulfur donor + 2 S-Adenosyl-L-methionine + 2 e- + 2 H+ <=> Biotin + 2 L-Methionine + 2 5'-Deoxyadenosine (R01078, EC 2.8.1.6). Catalysed by biotin synthase: C7J89_03150.
* 3-Aminopropanal => beta-Alanine. 3-Aminopropanal + NAD+ + H2O <=> beta-Alanine + NADH + H+ (R00904, EC 1.2.1.3). Catalysed by aldehyde dehydrogenase (NAD+): C7J89_02190, C7J89_05365.
* [Lipoyl-carrier protein E2]-N6-octanoyl-L-lysine => Enzyme N6-(dihydrolipoyl)lysine. [Lipoyl-carrier protein E2]-N6-octanoyl-L-lysine + [Fe-S] cluster scaffold protein carrying a [4Fe-4S]2+ cluster + 2 S-Adenosyl-L-methionine + 2 Reduced [2Fe-2S] ferredoxin + 8 H+ <=> Enzyme N6-(dihydrolipoyl)lysine + [Fe-S] cluster scaffold protein + 2 Hydrogen sulfide + 4 Fe2+ + 2 L-Methionine + 2 5'-Deoxyadenosine + 2 Oxidized [2Fe-2S] ferredoxin (R12423, EC 2.8.1.8). Catalysed by lipoyl synthase: lipA.
* D-Ribose 5-phosphate + D-Glyceraldehyde 3-phosphate + L-Glutamine => Pyridoxal phosphate. D-Ribose 5-phosphate + D-Glyceraldehyde 3-phosphate + L-Glutamine <=> Pyridoxal phosphate + L-Glutamate + 3 H2O + Orthophosphate (R10089, EC 4.3.3.6). Catalysed by pyridoxal 5'-phosphate synthase pdxS subunit: C7J89_13065; pyridoxal 5'-phosphate synthase pdxT subunit: pdxT (C7J89_13060).
* Chorismate => 4-Amino-4-deoxychorismate. Chorismate + L-Glutamine <=> 4-Amino-4-deoxychorismate + L-Glutamate (R01716, EC 2.6.1.85). Catalysed by para-aminobenzoate synthetase component II: C7J89_11920; para-aminobenzoate synthetase component I: C7J89_11915.
* 4-Amino-4-deoxychorismate => 4-Aminobenzoate. 4-Amino-4-deoxychorismate <=> 4-Aminobenzoate + Pyruvate (R05553, EC 4.1.3.38). Catalysed by 4-amino-4-deoxychorismate lyase: C7J89_11910.
* Phylloquinone => Phylloquinol. Phylloquinone + NADH + H+ <=> Phylloquinol + NAD+ (R03816, EC 1.6.5.2). Catalysed by NAD(P)H dehydrogenase (quinone): C7J89_00915; NAD(P)H dehydrogenase (quinone): C7J89_06895.
* Heme => Heme O. Heme + H2O + trans,trans-Farnesyl diphosphate <=> Heme O + Diphosphate (R07411, EC 2.5.1.141). Catalysed by heme o synthase: C7J89_10145.
* Heme O => Heme A. Heme O + H2O + 2 Acceptor <=> Heme A + 2 Reduced acceptor (R07412, EC 1.17.99.9). Catalysed by heme a synthase: C7J89_10150.
* GTP => 7,8-Dihydroneopterin 3'-triphosphate. GTP + H2O <=> 7,8-Dihydroneopterin 3'-triphosphate + Formate (R00424, EC 3.5.4.16). Catalysed by GTP cyclohydrolase IA: folE (C7J89_12770); GTP cyclohydrolase IB: C7J89_12620.
* 7,8-Dihydroneopterin 3'-triphosphate => 6-Pyruvoyltetrahydropterin. 7,8-Dihydroneopterin 3'-triphosphate <=> 6-Pyruvoyltetrahydropterin + Triphosphate (R04286, EC 4.2.3.12). Catalysed by 6-pyruvoyltetrahydropterin/6-carboxytetrahydropterin synthase: C7J89_03385, queD (C7J89_11930).
* 4-Methyl-5-(2-phosphooxyethyl)thiazole + 4-Amino-5-hydroxymethyl-2-methylpyrimidine diphosphate => Thiamin monophosphate. 4-Amino-5-hydroxymethyl-2-methylpyrimidine diphosphate + 4-Methyl-5-(2-phosphooxyethyl)thiazole <=> Diphosphate + Thiamin monophosphate (R03223, EC 2.5.1.3). Catalysed by thiamine-phosphate pyrophosphorylase: C7J89_05515.
* Menaquinone => Menaquinol. Menaquinone + H+ + NADH <=> Menaquinol + NAD+ (R02964, EC 1.6.5.2). Catalysed by NAD(P)H dehydrogenase (quinone): C7J89_00915; NAD(P)H dehydrogenase (quinone): C7J89_06895.
* NAD+ => NADP+. ATP + NAD+ <=> ADP + NADP+ (R00104, EC 2.7.1.23). Catalysed by NAD+ kinase: C7J89_10980.
* Dihydrofolate <=> Folate. Dihydrofolate + NAD+ <=> Folate + NADH + H+ (R02235, EC 1.5.1.3). Catalysed by dihydrofolate reductase: C7J89_08660.
* Folate => Tetrahydrofolate. Tetrahydrofolate + 2 NAD+ <=> Folate + 2 NADH + 2 H+ (R00937, EC 1.5.1.3). Catalysed by dihydrofolate reductase: C7J89_08660.
* Tetrahydrofolate <=> THF-L-glutamate. ATP + Tetrahydrofolate + L-Glutamate <=> ADP + Orthophosphate + THF-L-glutamate (R00942, EC 6.3.2.17). Catalysed by dihydrofolate synthase / folylpolyglutamate synthase: C7J89_07600.
* Folate => Tetrahydrofolate. Tetrahydrofolate + 2 NADP+ <=> Folate + 2 NADPH + 2 H+ (R00940, EC 1.5.1.3). Catalysed by dihydrofolate reductase: C7J89_08660.
* Dihydrofolate <=> Folate. Dihydrofolate + NADP+ <=> Folate + NADPH + H+ (R02236, EC 1.5.1.3). Catalysed by dihydrofolate reductase: C7J89_08660.
* UDP-glucuronate <=> UDP-D-galacturonate (R01385, EC 5.1.3.6). Catalysed by UDP-glucuronate 4-epimerase: C7J89_06935.
* Thiamine => 5-(2-Hydroxyethyl)-4-methylthiazole + 4-Amino-5-hydroxymethyl-2-methylpyrimidine. Thiamine + H2O <=> 4-Amino-5-hydroxymethyl-2-methylpyrimidine + 5-(2-Hydroxyethyl)-4-methylthiazole + H+ (R02133, EC 3.5.99.2). Catalysed by thiaminase (transcriptional activator TenA): tenA (C7J89_05500).
* 4-Amino-5-hydroxymethyl-2-methylpyrimidine => 4-Amino-2-methyl-5-(phosphooxymethyl)pyrimidine. ATP + 4-Amino-5-hydroxymethyl-2-methylpyrimidine <=> ADP + 4-Amino-2-methyl-5-(phosphooxymethyl)pyrimidine (R03471, EC 2.7.1.49). Catalysed by hydroxymethylpyrimidine/phosphomethylpyrimidine kinase: thiD.
* 5-(2-Hydroxyethyl)-4-methylthiazole => 4-Methyl-5-(2-phosphooxyethyl)thiazole. ATP + 5-(2-Hydroxyethyl)-4-methylthiazole <=> ADP + 4-Methyl-5-(2-phosphooxyethyl)thiazole (R04448, EC 2.7.1.50). Catalysed by hydroxyethylthiazole kinase: C7J89_05510.
* Enzyme N6-(dihydrolipoyl)lysine <=> Enzyme N6-(lipoyl)lysine. Enzyme N6-(dihydrolipoyl)lysine + NAD+ <=> Enzyme N6-(lipoyl)lysine + NADH + H+ (R07618, EC 1.8.1.4). Catalysed by dihydrolipoyl dehydrogenase: lpdA (C7J89_08285), lpdA (C7J89_10245).
* Pyridoxal <=> Pyridoxal phosphate. ATP + Pyridoxal <=> ADP + Pyridoxal phosphate (R00174, EC 2.7.1.35). Catalysed by pyridoxine kinase: thiD (C7J89_12560).
* L-Methionine => S-Adenosyl-L-methionine. Orthophosphate + Diphosphate + S-Adenosyl-L-methionine <=> ATP + L-Methionine + H2O (R00177, EC 2.5.1.6). Catalysed by S-adenosylmethionine synthetase: C7J89_07000.
* Nicotinate => Nicotinate D-ribonucleotide. Nicotinate D-ribonucleotide + Diphosphate + ADP + Orthophosphate <=> Nicotinate + 5-Phospho-alpha-D-ribose 1-diphosphate + ATP + H2O + H+ (R01724, EC 6.3.4.21). Catalysed by nicotinate phosphoribosyltransferase: C7J89_05925.
* Pyridoxine <=> Pyridoxine phosphate. ATP + Pyridoxine <=> ADP + Pyridoxine phosphate (R01909, EC 2.7.1.35). Catalysed by pyridoxine kinase: thiD.
* L-Cysteine => [Enzyme]-S-sulfanylcysteine. [Enzyme]-cysteine + L-Cysteine <=> [Enzyme]-S-sulfanylcysteine + L-Alanine (R07460, EC 2.8.1.7). Catalysed by cysteine desulfurase: C7J89_07335, C7J89_07790.
* Octanoic acid => [Lipoyl-carrier protein E2]-N6-octanoyl-L-lysine. ATP + Octanoic acid + Lipoyl-carrier protein E2 <=> [Lipoyl-carrier protein E2]-N6-octanoyl-L-lysine + AMP + Diphosphate (R12429, EC 6.3.1.20). Catalysed by lipoate---protein ligase: C7J89_10870.
* 7,8-Dihydrobiopterin => Tetrahydrobiopterin. Tetrahydrobiopterin + NADP+ <=> 7,8-Dihydrobiopterin + NADPH + H+ (R11765, EC 1.5.1.3). Catalysed by dihydrofolate reductase: C7J89_08660.
* THF-polyglutamate <=> THF-polyglutamate. ATP + THF-polyglutamate(n) + L-Glutamate <=> ADP + Orthophosphate + THF-polyglutamate(n+1) (R04241, EC 6.3.2.17). Catalysed by dihydrofolate synthase / folylpolyglutamate synthase: C7J89_07600.

Name of this pathway: Biosynthesis of cofactors - Staphylococcus kloosii
KEGG pathway skl01240
Class: Pathway map

[Modules complete in this genome]
* Riboflavin biosynthesis, plants and bacteria, GTP => riboflavin/FMN/FAD (M00125)
* Adenine ribonucleotide biosynthesis, IMP => ADP,ATP (M00049)
* Pyrimidine ribonucleotide biosynthesis, UMP => UDP/UTP,CDP/CTP (M00052)
* C1-unit interconversion, prokaryotes (M00140)
* Menaquinone biosynthesis, chorismate (+ polyprenyl-PP) => menaquinol (M00116)
* Pantothenate biosynthesis, valine/L-aspartate => pantothenate (M00119)
* Coenzyme A biosynthesis, pantothenate => CoA (M00120)
* Siroheme biosynthesis, glutamyl-tRNA => siroheme (M00846)
* Lipoic acid biosynthesis, animals and bacteria, octanoyl-ACP => dihydrolipoyl-H => dihydrolipoyl-E2 (M00883)
* Molybdenum cofactor biosynthesis, GTP => molybdenum cofactor (M00880)
* Heme biosynthesis, bacteria, glutamyl-tRNA => coproporphyrin III => heme (M00926)
* Pyridoxal phosphate biosynthesis, R5P + glyceraldehyde-3P + glutamine => pyridoxal-P (M00916)
